Histidine metabolism - Pseudomonas aeruginosa YL84
KEGG pathway paeg00340
Organism: Pseudomonas aeruginosa YL84 (Prokaryotes > Bacteria > other Gammaproteobacteria > Pseudomonas)
The steps and any description are KEGG's general ones. This genome's genes are matched to them by orthology.
Class: Metabolism > Amino acid metabolism

[Histidine biosynthesis, PRPP => histidine (module M00026, complete in this genome)]
1) 5-Phospho-alpha-D-ribose 1-diphosphate <=> 1-(5-Phospho-D-ribosyl)-ATP. 1-(5-Phospho-D-ribosyl)-ATP + Diphosphate <=> ATP + 5-Phospho-alpha-D-ribose 1-diphosphate (R01071, EC 2.4.2.17). Catalysed by ATP phosphoribosyltransferase: hisG (AI22_09905); ATP phosphoribosyltransferase regulatory subunit: hisZ (AI22_07190).
2) 1-(5-Phospho-D-ribosyl)-ATP => Phosphoribosyl-AMP. 1-(5-Phospho-D-ribosyl)-ATP + H2O <=> Phosphoribosyl-AMP + Diphosphate (R04035, EC 3.6.1.31). Catalysed by phosphoribosyl-ATP pyrophosphohydrolase: AI22_06540.
3) Phosphoribosyl-AMP => 5-(5-Phospho-D-ribosylaminoformimino)-1-(5-phosphoribosyl)-imidazole-4-carboxamide. Phosphoribosyl-AMP + H2O <=> 5-(5-Phospho-D-ribosylaminoformimino)-1-(5-phosphoribosyl)-imidazole-4-carboxamide (R04037, EC 3.5.4.19). Catalysed by phosphoribosyl-AMP cyclohydrolase: hisI (AI22_06545).
4) 5-(5-Phospho-D-ribosylaminoformimino)-1-(5-phosphoribosyl)-imidazole-4-carboxamide <=> N-(5'-Phospho-D-1'-ribulosylformimino)-5-amino-1-(5''-phospho-D-ribosyl)-4-imidazolecarboxamide (R04640, EC 5.3.1.16). Catalysed by phosphoribosylformimino-5-aminoimidazole carboxamide ribotide isomerase: AI22_06175.
5) N-(5'-Phospho-D-1'-ribulosylformimino)-5-amino-1-(5''-phospho-D-ribosyl)-4-imidazolecarboxamide => D-erythro-1-(Imidazol-4-yl)glycerol 3-phosphate. N-(5'-Phospho-D-1'-ribulosylformimino)-5-amino-1-(5''-phospho-D-ribosyl)-4-imidazolecarboxamide + L-Glutamine <=> D-erythro-1-(Imidazol-4-yl)glycerol 3-phosphate + 1-(5'-Phosphoribosyl)-5-amino-4-imidazolecarboxamide + L-Glutamate (R04558, EC 4.3.2.10). Catalysed by imidazole glycerol-phosphate synthase subunit HisF: AI22_06180; imidazole glycerol-phosphate synthase subunit HisH: hisH (AI22_06165).
6) D-erythro-1-(Imidazol-4-yl)glycerol 3-phosphate => 3-(Imidazol-4-yl)-2-oxopropyl phosphate. D-erythro-1-(Imidazol-4-yl)glycerol 3-phosphate <=> 3-(Imidazol-4-yl)-2-oxopropyl phosphate + H2O (R03457, EC 4.2.1.19). Catalysed by imidazoleglycerol-phosphate dehydratase: hisB (AI22_06160).
7) 3-(Imidazol-4-yl)-2-oxopropyl phosphate <=> L-Histidinol phosphate. L-Histidinol phosphate + 2-Oxoglutarate <=> 3-(Imidazol-4-yl)-2-oxopropyl phosphate + L-Glutamate (R03243, EC 2.6.1.9). Catalysed by histidinol-phosphate aminotransferase: AI22_24320, AI22_20935, AI22_09915.
8) L-Histidinol phosphate => L-Histidinol. Reaction R03013. No gene is listed for this step.
9) L-Histidinol => L-Histidinal. L-Histidinol + NAD+ <=> L-Histidinal + NADH + H+ (R03012, EC 1.1.1.23). Catalysed by histidinol dehydrogenase: AI22_09910.
10) L-Histidinal => L-Histidine. L-Histidinal + H2O + NAD+ <=> L-Histidine + NADH + H+ (R01163, EC 1.1.1.23). Catalysed by histidinol dehydrogenase: AI22_09910.

[Histidine degradation, histidine => N-formiminoglutamate => glutamate (module M00045, complete in this genome)]
1) L-Histidine => Urocanate. L-Histidine <=> Urocanate + Ammonia (R01168, EC 4.3.1.3). Catalysed by histidine ammonia-lyase: AI22_06395, AI22_06420.
2) Urocanate => 4-Imidazolone-5-propanoate. 4-Imidazolone-5-propanoate <=> Urocanate + H2O (R02914, EC 4.2.1.49). Catalysed by urocanate hydratase: AI22_06385.
3) 4-Imidazolone-5-propanoate => N-Formimino-L-glutamate. 4-Imidazolone-5-propanoate + H2O <=> N-Formimino-L-glutamate (R02288, EC 3.5.2.7). Catalysed by imidazolonepropionase: AI22_06425.
4) N-Formimino-L-glutamate => N-Formyl-L-glutamate. N-Formimino-L-glutamate + H2O <=> N-Formyl-L-glutamate + Ammonia (R02286, EC 3.5.3.13). Catalysed by formimidoylglutamate deiminase: AI22_06355.
5) N-Formyl-L-glutamate => L-Glutamate. N-Formyl-L-glutamate + H2O <=> Formate + L-Glutamate (R00525, EC 3.5.1.68). Catalysed by N-formylglutamate deformylase: AI22_06430.
- Alternative to steps 4-5: N-Formimino-L-glutamate => L-Glutamate. N-Formimino-L-glutamate + H2O <=> L-Glutamate + Formamide (R02285, EC 3.5.3.8). Catalysed by formiminoglutamase: AI22_24370.

[Further reactions]
- Imidazole-4-acetaldehyde => Imidazole-4-acetate. Imidazole-4-acetaldehyde + NAD+ + H2O <=> Imidazole-4-acetate + NADH + H+ (R04065, EC 1.2.1.3). Catalysed by aldehyde dehydrogenase (NAD+): AI22_07400.
- N-Methylhistamine => Methylimidazole acetaldehyde. N-Methylhistamine + H2O + Oxygen <=> Methylimidazole acetaldehyde + Ammonia + Hydrogen peroxide (R04674, EC 1.4.3.4). Catalysed by monoamine oxidase: AI22_01765.

[Modules complete in this genome]
- Histidine biosynthesis, PRPP => histidine (M00026)
- Histidine degradation, histidine => N-formiminoglutamate => glutamate (M00045)
